Path2Models BMID000000140700: Sesquiterpenoid and triterpenoid biosynthesis
Organism: Burkholderia pseudomallei (strain K96243)
6 reactions and 5 genes.
The model assigns no subsystems; reactions are grouped by the KEGG pathway of their KEGG reaction, so a group may be only a fragment of its pathway. Arrows are two-way because the pipeline did not curate directions.

1. farnesyl-diphosphate:farnesyl-diphosphate farnesyltransferase, EC 2.5.1.-, 2.5.1.103, 2.5.1.21, 2.5.1.96
   2 Farnesyl diphosphate <=> diphosphate(3-) + presqualene diphosphate  (intracellular)
   Genes: BPSS0232 or MetaCyc_GJNI_3764_MONOMER or MetaCyc_GJNI_5925_MONOMER

2. presqualene-diphosphate diphosphate-lyase (reducing, squalene-forming), EC 1.3.1.-, 1.3.1.96, 2.5.1.21
   H(+) + presqualene diphosphate + NADPH <=> diphosphate(3-) + squalene + NADP(+)  (intracellular)
   Genes: BPSS0232 or MetaCyc_GJNI_3764_MONOMER or MetaCyc_GJNI_5925_MONOMER

3. 2-trans,6-trans-farnesol:NADP+ 1-oxidoreductase, EC 1.1.1.216
   H(+) + (2E,6E)-farnesal + NADPH <=> (2E,6E)-farnesol + NADP(+)  (intracellular)

4. squalene,NADPH:oxygen oxidoreductase (2,3-epoxidizing), EC 1.14.13.132, 1.14.99.7
   H(+) + squalene + dioxygen + NADPH <=> (S)-2,3-epoxysqualene + H2O + NADP(+)  (intracellular)

5. squalene mutase (cyclizing), EC 5.4.99.17
   squalene <=> hop-22(29)-ene  (intracellular)
   Genes: BPSS2339 or MetaCyc_GJNI_5924_MONOMER

6. squalene mutase (cyclizing), EC 4.2.1.129, 5.4.99.17
   H2O + squalene <=> hopan-22-ol  (intracellular)
   Genes: BPSS2339